Achromobacter xylosoxidans NJ7201_G1323 (cristalzucsd/Achromobacter_xylosoxidans): Glycolysis / Gluconeogenesis
Organism: Achromobacter xylosoxidans
17 reactions and 21 genes.
The model file names no subsystems; reactions are grouped by the subsystem or pathway that their identifiers have in BiGG, VMH, KEGG or MetaCyc, so a group may be only a fragment of its pathway.

- D-Fructose 1,6-bisphosphate + H2O => Phosphate + D-Fructose 6-phosphate in the cytoplasm. Fructose-bisphosphatase (EC 3.1.3.11), encoded by fig|85698.285.peg.4428.
- D-Glucose 6-phosphate <=> D-Fructose 6-phosphate in the cytoplasm. Glucose-6-phosphate isomerase (EC 5.3.1.9), encoded by fig|85698.285.peg.3990 or fig|85698.285.peg.749.
- D-Fructose 6-phosphate <=> Glyceraldehyde 3-phosphate + Dihydroxyacetone in the cytoplasm. Fructose 6-phosphate aldolase (EC 4.1.2), encoded by fig|85698.285.peg.134.
- D-Fructose 1,6-bisphosphate <=> Dihydroxyacetone phosphate + Glyceraldehyde 3-phosphate in the cytoplasm. Fructose-bisphosphate aldolase (EC 4.1.2.13), encoded by fig|85698.285.peg.1319.
- Dihydroxyacetone phosphate <=> Glyceraldehyde 3-phosphate in the cytoplasm. Triose-phosphate isomerase (EC 5.3.1.1), encoded by fig|85698.285.peg.4953.
- NAD+ + Glyceraldehyde 3-phosphate + Phosphate <=> 3-Phospho-D-glyceroyl phosphate + H+ + NADH in the cytoplasm. Glyceraldehyde-3-phosphate dehydrogenase (EC 1.2.1.12, 1.2.1.59), encoded by fig|85698.285.peg.1260.
- 3-Phospho-D-glycerate + ATP <=> 3-Phospho-D-glyceroyl phosphate + ADP in the cytoplasm. Phosphoglycerate kinase (EC 2.7.2.3), encoded by fig|85698.285.peg.1261.
- H+ + ATP + D-Glucose 1-phosphate => ADPglucose + Diphosphate in the cytoplasm. Glucose-1-phosphate adenylyltransferase (EC 2.7.7.27), no gene assigned.
- ADPglucose => H+ + ADP + Glycogen in the cytoplasm. Glycogen synthase (ADPGlc) (EC 2.4.1.21), no gene assigned.
- D-Glucose 1-phosphate + H2O => Phosphate + D-Glucose in the cytoplasm. Glucose-1-phosphatase (EC 3.1.3.10), no gene assigned.
- D-Glycerate 2-phosphate <=> Phosphoenolpyruvate + H2O in the cytoplasm. Enolase (EC 4.2.1.11), encoded by fig|85698.285.peg.4689 or fig|85698.285.peg.2445.
- Phosphoenolpyruvate + H+ + ADP => ATP + Pyruvate in the cytoplasm. Pyruvate kinase (EC 2.7.1.40), encoded by fig|85698.285.peg.5216.
- ATP + H2O + Pyruvate => Phosphoenolpyruvate + 2 H+ + Phosphate + AMP in the cytoplasm. Phosphoenolpyruvate synthase (EC 2.7.9.2), encoded by fig|85698.285.peg.2277 or fig|85698.285.peg.1846.
- NAD+ + Pyruvate + CoA => Acetyl-CoA + NADH + CO2 in the cytoplasm. Pyruvate dehydrogenase (EC 1.8.1.4, 1.2.1.51, 1.2.4.1, 2.3.1.12), encoded by (fig|85698.285.peg.4662 or fig|85698.285.peg.1936 or fig|85698.285.peg.1936 or fig|85698.285.peg.2174 or fig|85698.285.peg.2174) and fig|85698.285.peg.2175 and fig|85698.285.peg.2176 and fig|85698.285.peg.446.
- H2O + D-Glucose 6-phosphate => Phosphate + D-Glucose in the cytoplasm. Glucose-6-phosphate phosphatase (EC 3.1.3.9, 3.1.3.58), encoded by fig|85698.285.peg.2481.
- H2O + D-Glucose 1-phosphate => D-Glucose + Phosphate in the periplasm. Glucose-1-phosphatase (EC 3.1.3.10), no gene assigned.
- D-Glycerate 2-phosphate <=> 3-Phospho-D-glycerate in the cytoplasm. Phosphoglycerate mutase (EC 5.4.2.1, 5.4.2.11, 5.4.2.12), encoded by fig|85698.285.peg.382.